lipoate biosynthesis and incorporation II in an organism or community that the file does not name
Subsystem of GCA_040096145.1 (dienerlab/2026_strain_course), a genome-scale metabolic model of an organism or community that the file does not name. It holds 3 reactions and 1 gene.

1. ATP:lipoate adenylyltransferase, EC 6.3.1.20
   ATP + Lipoate => PPi + Lipoyl-AMP  (cytosol)
   Genes: JBBMFH010000011_1_1
   KEGG R07770; MetaNetX MNXR101081

2. rxn07585, EC 6.3.1.20
   Apoprotein + Lipoyl-AMP => 2 H+ + AMP + Protein N6-(lipoyl)lysine  (cytosol)
   Genes: JBBMFH010000011_1_1
   KEGG R07771; MetaNetX MNXR111358

3. ATP:lipoate adenylyltransferase, EC 6.3.1.20
   ATP + (R)-Lipoic acid => PPi + Lipoyl-AMP  (cytosol)
   Genes: JBBMFH010000011_1_1